AGORA2 Salmonella enterica subsp enterica serovar Muenchen str 2009K 0951: Vitamin B12 metabolism
Organism: Salmonella enterica subsp enterica serovar Muenchen str 2009K 0951
36 reactions and 30 genes.

1. Cobinamide adenyltransferase (CBIAT), EC 2.5.1.17
   ATP + Cobinamide + proton <-> Adenosyl cobinamide + triphosphate(5-)  (cytosol)
   Genes: L097_RS13500

2. Adenosyl cobinamide kinase (ADOCBIK), EC 2.7.1.156
   Adenosyl cobinamide + ATP -> Adenosyl cobinamide phosphate + ADP + proton  (cytosol)
   Genes: L097_RS21570 or (L097_RS17130 or WP_020437951.1)

3. Adenosyl cobinamide phosphate guanyltransferase (ACBIPGT), EC 2.7.1.156
   Adenosyl cobinamide phosphate + GTP + proton -> Adenosine-GDP-cobinamide + Diphosphate  (cytosol)
   Genes: 1328333.3.4401_35.peg

4. Adenosylcobalamin 5-phosphate synthase (ADOCBLS), EC 3.1.3.73
   Adenosine-GDP-cobinamide + N1-(alpha-D-ribosyl)-5,6-dimethylbenzimidazole -> Adenosylcobalamin + GMP + proton  (cytosol)
   Genes: 1328333.3.4402_37.peg

5. Adenosyl cobinamide kinase (GTP) (ADOCBIK2), EC 2.7.1.156
   Adenosyl cobinamide + GTP -> Adenosyl cobinamide phosphate + GDP + proton  (cytosol)
   Genes: L097_RS21570 or (WP_020437951.1 or L097_RS17130)

6. NADH cobIIalamin oxidoreductase (CBL2D), EC 1.16.1.4
   2 Cob(I)alamin + proton + Nicotinamide adenine dinucleotide <-> 2 Cob(II)alamin + Nicotinamide adenine dinucleotide - reduced  (cytosol)
   Genes: L097_RS21395

7. precorrin-3B C17-methyltransferase (CPC3MT), EC 2.1.1.131
   S-Adenosyl-L-methionine + cobalt-precorrin 3 -> S-Adenosyl-L-homocysteine + cobalt-precorrin 4  (cytosol)
   Genes: 1328333.3.4391_9.peg or 1328333.3.4392_9.peg

8. S adenosyl L methionine precorrin 1 C methyltransferase (P1CM)
   S-Adenosyl-L-methionine + Precorrin 1 <-> S-Adenosyl-L-homocysteine + dihydrosirohydrochlorin  (cytosol)
   Genes: L097_RS04760

9. S adenosyl L methionine uroporphyrinogen III C methyltransferase (UPP3MT3)
   S-Adenosyl-L-methionine + Uroporphyrinogen III <-> S-Adenosyl-L-homocysteine + proton + Precorrin 1  (cytosol)
   Genes: L097_RS04760

10. precorrin-2 C20-methyltransferase (PC20M), EC 2.1.1.130
   S-Adenosyl-L-methionine + dihydrosirohydrochlorin -> S-Adenosyl-L-homocysteine + proton + Precorrin 3 A  (cytosol)
   Genes: 1328333.3.4395.peg

11. sirohydrochlorin dehydrogenase (NAD) (SHCHD2), EC 1.3.1.76, 2.1.1.107
   dihydrosirohydrochlorin + Nicotinamide adenine dinucleotide -> proton + Nicotinamide adenine dinucleotide - reduced + sirohydrochlorin  (cytosol)
   Genes: 1328333.3.979_1_2.peg or 1328333.3.979_1_2.peg

12. sirohydrochlorin cobaltochelatase, irreversible (SHCHCC2), EC 4.99.1.3
   Co2+ + sirohydrochlorin -> cobalt-precorrin 2 + proton  (cytosol)
   Genes: 1328333.3.4394_3.peg

13. sirohydrochlorin ferrochelatase (SHCHF), EC 2.1.1.107, 1.3.1.76, 4.99.1.4
   Fe2+ + sirohydrochlorin -> 3 proton + Siroheme  (cytosol)
   Genes: L097_RS21535 or L097_RS04760

14. precorrin-4 C11-methyltransferase (CPC4MT), EC 2.1.1.133
   S-Adenosyl-L-methionine + cobalt-precorrin 4 -> S-Adenosyl-L-homocysteine + cobalt-precorrin 5 + proton  (cytosol)

15. precorrin-5 C1-methyltransferase (CPC5MT), EC 2.1.1.-
   S-Adenosyl-L-methionine + cobalt-precorrin 5 + Water -> Acetaldehyde + S-Adenosyl-L-homocysteine + cobalt-precorrin 6 + proton  (cytosol)

16. precorrin-6A reductase (CPC6R), EC 1.3.1.54
   cobalt-precorrin 6 + proton + Nicotinamide adenine dinucleotide phosphate - reduced -> cobalt-dihydro-precorrin 6 + Nicotinamide adenine dinucleotide phosphate  (cytosol)
   Genes: 1328333.3.4393_15.peg

17. precorrin-6Y C5,15-methyltransferase (decarboxylating) (CPC6MT), EC 2.1.1.132
   2 S-Adenosyl-L-methionine + cobalt-dihydro-precorrin 6 -> 2 S-Adenosyl-L-homocysteine + Carbon dioxide + cobalt-precorrin 8 + proton  (cytosol)
   Genes: 1328333.3.4388_21.peg

18. precorrin-8X methylmutase (CPC8MM), EC 5.4.1.2
   cobalt-precorrin 8 <-> Cobyrinate  (cytosol)
   Genes: 1328333.3.4386_24.peg

19. Cob(II)yrinate a,c-diamide synthase (glutamine-hydrolysing) (CYRDAS), EC 6.3.1.-
   2 ATP + Cobyrinate + 2 L-glutamine + Water -> 2 ADP + Cob(II)yrinate a,c diamide + 2 L-glutamate + proton + Diphosphate  (cytosol)
   Genes: 1328333.3.4384_27.peg

20. cob(II)yrinic acid a,c-diamide reductase (CYRDAR), EC 1.16.8.1
   2 Cob(II)yrinate a,c diamide + Nicotinamide adenine dinucleotide - reduced -> 2 Cob(I)yrinate a,c diamide + proton + Nicotinamide adenine dinucleotide  (cytosol)

21. cob(I)yrinic acid a,c-diamide adenosyltransferase (CYRDAAT), EC 2.5.1.17
   ATP + Cob(I)yrinate a,c diamide + proton -> Adenosyl cobyrinate diamide + triphosphate(5-)  (cytosol)
   Genes: 1328333.3.2772_29.peg or 1328333.3.4369_31.peg

22. adenosylcobyric acid synthase (glutamine-hydrolysing) (ADCYRS), EC 6.3.5.10
   Adenosyl cobyrinate diamide + 4 ATP + 4 L-glutamine + 4 Water -> adenosyl-cobyric acid + 4 ADP + 4 L-glutamate + 4 proton + 4 hydrogenphosphate  (cytosol)
   Genes: 1328333.3.4400.peg

23. adenosylcobinamide-phosphate synthase (ADCPS1), EC 6.3.1.10
   adenosyl-cobyric acid + 1-Aminopropan-2-ol + ATP -> Adenosyl cobinamide + ADP + proton + hydrogenphosphate  (cytosol)
   Genes: 1328333.3.4841.peg

24. adenosylcobinamide-phosphate synthase (ADCPS2), EC 6.3.1.10
   adenosyl-cobyric acid + D-1-Aminopropan-2-ol O-phosphate + ATP -> Adenosyl cobinamide phosphate + ADP + proton + hydrogenphosphate  (cytosol)
   Genes: 1328333.3.4385_33.peg

25. Precorrin-5 C1-methyltransferase, step 2 (CPC5MT2)
   S-Adenosyl-L-methionine + Cobalt-precorrin-5b -> S-Adenosyl-L-homocysteine + cobalt-precorrin 6  (cytosol)
   Genes: 1328333.3.4387_13.peg

26. Oxygen Independent coproporphyrinogen-III oxidase (CPPPGO2), EC 1.3.99.22
   2 S-Adenosyl-L-methionine + Coproporphyrinogen III -> 2 Carbon dioxide + 2 5-Deoxyadenosine + 2 L-methionine + Protoporphyrinogen IX  (cytosol)
   Genes: L097_RS08480

27. protoporphyrinogen oxidase (anaerobic) (PPPGO3), EC 1.3.3.4
   3 Fumarate + Protoporphyrinogen IX -> Protoporphyrin + 3 Succinate  (cytosol)
   Genes: L097_RS12080

28. L threonine kinase (LTHRK), EC 2.7.1.177
   ATP + L-threonine -> ADP + proton + L-Threonine O-3-phosphate  (cytosol)

29. threonine-phosphate decarboxylase (THRPD), EC 4.1.1.81
   proton + L-Threonine O-3-phosphate -> D-1-Aminopropan-2-ol O-phosphate + Carbon dioxide  (cytosol)
   Genes: 1328333.3.4469.peg

30. precorrin-3B C17-methyltransferase (PC17M), EC 2.1.1.131
   S-Adenosyl-L-methionine + Precorrin 3B -> S-Adenosyl-L-homocysteine + 3 proton + Precorrin 4  (cytosol)
   Genes: 1328333.3.4391_9.peg or 1328333.3.4392_9.peg

31. precorrin-4 C11-methyltransferase (PC11M), EC 2.1.1.133
   S-Adenosyl-L-methionine + Precorrin 4 -> S-Adenosyl-L-homocysteine + proton + Precorrin 5  (cytosol)
   Genes: 1328333.3.4390.peg

32. precorrin-6A reductase (PC6AR), EC 1.3.1.54
   proton + Nicotinamide adenine dinucleotide phosphate - reduced + Precorrin 6A -> Nicotinamide adenine dinucleotide phosphate + Precorrin 6B  (cytosol)
   Genes: 1328333.3.4393_15.peg

33. precorrin-6Y C5,15-methyltransferase (decarboxylating) (PC6YM), EC 2.1.1.132
   2 S-Adenosyl-L-methionine + Precorrin 6B -> 2 S-Adenosyl-L-homocysteine + Carbon dioxide + 2 proton + Precorrin 8  (cytosol)
   Genes: 1328333.3.4389_17.peg

34. precorrin-8X methylmutase (PC8XM), EC 5.4.1.2
   proton + Precorrin 8 -> Hydrogenobyrinate  (cytosol)
   Genes: 1328333.3.4386_24.peg

35. Hydrogenobyrinate  <=> Hydrogenobyrinate a,c diamide (R05224), EC 6.3.5.9, 6.3.5.11
   2 ATP + 2 L-glutamine + Water + Hydrogenobyrinate -> 2 ADP + 2 L-glutamate + proton + Hydrogenobyrinate a,c diamide + Diphosphate  (cytosol)
   Genes: 1328333.3.4384_27.peg

36. alpha-ribazole 5-phosphate phosphatase (RZ5PP), EC 3.1.3.-
   N1-(5-Phospho-alpha-D-ribosyl)-5,6-dimethylbenzimidazole + Water -> hydrogenphosphate + N1-(alpha-D-ribosyl)-5,6-dimethylbenzimidazole  (cytosol)
   Genes: L097_RS21930

Genes: 1328333.3.4401_35.peg, 1328333.3.4841.peg, 1328333.3.4385_33.peg, 1328333.3.4400.peg, L097_RS21570, L097_RS17130, WP_020437951.1, 1328333.3.4402_37.peg, L097_RS13500, L097_RS21395, 1328333.3.4391_9.peg, 1328333.3.4392_9.peg, 1328333.3.4387_13.peg, 1328333.3.4388_21.peg, 1328333.3.4393_15.peg, 1328333.3.4386_24.peg, L097_RS08480, 1328333.3.2772_29.peg, 1328333.3.4369_31.peg, 1328333.3.4384_27.peg, L097_RS04760, 1328333.3.4390.peg, 1328333.3.4395.peg, 1328333.3.4389_17.peg, L097_RS12080, L097_RS21930, 1328333.3.4394_3.peg, 1328333.3.979_1_2.peg, L097_RS21535, 1328333.3.4469.peg